Pathway: Microbial metabolism in diverse environments - Pleomorphochaeta caudata JCM 31475
KEGG pathway pcah01120
Organism: Pleomorphochaeta caudata JCM 31475 (Prokaryotes > Bacteria > Spirochaetota > Spirochaetales)
Genes are placed on KEGG's reference pathway by orthology. The organism may not use every step.
Only part of this genome's gene assignments is listed here.
Class: Pathway map

Reactions
  Acetaldehyde <=> Acetyl-CoA. Acetaldehyde + CoA + NAD+ <=> Acetyl-CoA + NADH + H+ (R00228, EC 1.2.1.10). Catalysed by acetaldehyde dehydrogenase / alcohol dehydrogenase: adhE (JCM31475_22500).
  L-Aspartate <=> 4-Phospho-L-aspartate. ATP + L-Aspartate <=> ADP + 4-Phospho-L-aspartate (R00480, EC 2.7.2.4). Catalysed by bifunctional aspartokinase / homoserine dehydrogenase 1: thrA (JCM31475_21300).
  Pyruvate <=> Phosphoenolpyruvate. ATP + Pyruvate <=> ADP + Phosphoenolpyruvate (R00200, EC 2.7.1.40). Catalysed by pyruvate kinase: pyk (JCM31475_27090).
  Ethanol <=> Acetaldehyde. Ethanol + NAD+ <=> Acetaldehyde + NADH + H+ (R00754, EC 1.1.1.1). Catalysed by acetaldehyde dehydrogenase / alcohol dehydrogenase: adhE.
  Butanal <=> Butanoyl-CoA. Butanal + CoA + NAD+ <=> Butanoyl-CoA + NADH + H+ (R01172, EC 1.2.1.10). Catalysed by acetaldehyde dehydrogenase / alcohol dehydrogenase: adhE.
  L-Homoserine <=> L-Aspartate 4-semialdehyde. L-Homoserine + NAD+ <=> L-Aspartate 4-semialdehyde + NADH + H+ (R01773, EC 1.1.1.3). Catalysed by bifunctional aspartokinase / homoserine dehydrogenase 1: thrA.
  L-Homoserine <=> L-Aspartate 4-semialdehyde. L-Homoserine + NADP+ <=> L-Aspartate 4-semialdehyde + NADPH + H+ (R01775, EC 1.1.1.3). Catalysed by bifunctional aspartokinase / homoserine dehydrogenase 1: thrA.
  trans-3-Chloro-2-propene-1-ol <=> trans-3-Chloroallyl aldehyde. trans-3-Chloro-2-propene-1-ol + NAD+ <=> trans-3-Chloroallyl aldehyde + NADH + H+ (R05233, EC 1.1.1.1). Catalysed by acetaldehyde dehydrogenase / alcohol dehydrogenase: adhE.
  cis-3-Chloro-2-propene-1-ol <=> cis-3-Chloroallyl aldehyde. cis-3-Chloro-2-propene-1-ol + NAD+ <=> cis-3-Chloroallyl aldehyde + NADH + H+ (R05234, EC 1.1.1.1). Catalysed by acetaldehyde dehydrogenase / alcohol dehydrogenase: adhE.
  1-Hydroxymethylnaphthalene <=> 1-Naphthaldehyde. 1-Hydroxymethylnaphthalene + NAD+ <=> 1-Naphthaldehyde + NADH + H+ (R06917, EC 1.1.1.1). Catalysed by acetaldehyde dehydrogenase / alcohol dehydrogenase: adhE.
  (2-Naphthyl)methanol <=> 2-Naphthaldehyde. (2-Naphthyl)methanol + NAD+ <=> 2-Naphthaldehyde + NADH + H+ (R06927, EC 1.1.1.1). Catalysed by acetaldehyde dehydrogenase / alcohol dehydrogenase: adhE.
